pyrimidine deoxyribonucleotides biosynthesis from CTP in an organism or community that the file does not name
Subsystem of filtered-Reactions.tbl (DriesClose/Validation-PaRMMoSaHN), a genome-scale metabolic model of an organism or community that the file does not name. It holds 17 reactions and 2 genes.

1. ATP:2'-deoxy-5-hydroxymethylcytidine-5'-diphosphate phosphotransferase (rxn00107_c0), EC 2.7.4.6
   ATP + 2'-Deoxy-5-hydroxymethylcytidine-5'-diphosphate <=> ADP + 2'-Deoxy-5-hydroxymethylcytidine-5'-triphosphate  (cytosol)
   Genes: OCPOBL_24870
   KEGG R00139; MetaNetX MNXR106405

2. ATP:UDP phosphotransferase (rxn00117_c0), EC 2.7.4.6
   ATP + UDP <=> ADP + UTP  (cytosol)
   Genes: OCPOBL_24870
   KEGG R00156; MetaNetX MNXR101935

3. ATP:GDP phosphotransferase (rxn00237_c0), EC 2.7.4.6
   ATP + GDP <=> ADP + GTP  (cytosol)
   Genes: OCPOBL_24870
   KEGG R00330; MetaNetX MNXR96119

4. ATP:nucleoside-diphosphate phosphotransferase (rxn00238_c0), EC 2.7.4.6
   ATP + NDP <=> ADP + NTP  (cytosol)
   Genes: OCPOBL_24870
   KEGG R00331; MetaNetX MNXR106478

5. ATP:CDP phosphotransferase (rxn00409_c0), EC 2.7.4.6
   ATP + CDP <=> ADP + CTP  (cytosol)
   Genes: OCPOBL_24870
   KEGG R00570; MetaNetX MNXR101936

6. ATP:IDP phosphotransferase (rxn00515_c0), EC 2.7.4.6
   ATP + IDP <=> ADP + ITP  (cytosol)
   Genes: OCPOBL_24870
   KEGG R00722; MetaNetX MNXR101941

7. ATP:dTDP phosphotransferase (rxn01512_c0), EC 2.7.4.6
   ATP + dTDP <=> ADP + TTP  (cytosol)
   Genes: OCPOBL_24870
   KEGG R02093; MetaNetX MNXR101937

8. ATP:dIDP phosphotransferase (rxn02517_c0), EC 2.7.4.6
   ATP + dIDP <=> ADP + dITP  (cytosol)
   Genes: OCPOBL_24870
   KEGG R03530; MetaNetX MNXR101934

9. ATP:dADP phosphotransferase (rxn00839_c0), EC 2.7.4.6
   ATP + dADP <=> ADP + dATP  (cytosol)
   Genes: OCPOBL_24870
   KEGG R01137; MetaNetX MNXR101940

10. ATP:dGDP phosphotransferase (rxn01353_c0), EC 2.7.4.6
   ATP + dGDP <=> ADP + dGTP  (cytosol)
   Genes: OCPOBL_24870
   KEGG R01857; MetaNetX MNXR96118

11. ATP:dCDP phosphotransferase (rxn01673_c0), EC 2.7.4.6
   ATP + dCDP <=> ADP + dCTP  (cytosol)
   Genes: OCPOBL_24870
   KEGG R02326; MetaNetX MNXR101939

12. ATP:dUDP phosphotransferase (rxn01678_c0), EC 2.7.4.6
   ATP + dUDP <=> ADP + dUTP  (cytosol)
   Genes: OCPOBL_24870
   KEGG R02331; MetaNetX MNXR101938

13. 2'-Deoxyadenosine 5'-diphosphate:oxidized-thioredoxin 2'-oxidoreductase (rxn05231_c0), EC 1.17.4.1
   ADP + trdrd => H2O + dADP + trdox  (cytosol)
   Genes: OCPOBL_02510
   KEGG R02017; MetaNetX MNXR104060

14. 2'-Deoxyribonucleoside diphosphate:oxidized-thioredoxin 2'-oxidoreductase (rxn06641_c0), EC 1.17.4.1
   H2O + trdox + 2'-Deoxyribonucleoside diphosphate <=> trdrd + Ribonucleoside diphosphate  (cytosol)
   Genes: OCPOBL_02510
   KEGG R04294; MetaNetX MNXR108790

15. 2'-Deoxyguanosine 5'-diphosphate:oxidized-thioredoxin 2'-oxidoreductase (rxn05233_c0), EC 1.17.4.1
   GDP + trdrd => H2O + dGDP + trdox  (cytosol)
   Genes: OCPOBL_02510
   KEGG R02019; MetaNetX MNXR104062

16. 2'-Deoxyuridine 5'-diphosphate:oxidized-thioredoxin 2'-oxidoreductase (rxn06075_c0), EC 1.17.4.1
   UDP + trdrd => H2O + dUDP + trdox  (cytosol)
   Genes: OCPOBL_02510
   KEGG R02018; MetaNetX MNXR104066

17. 2'-Deoxycytidine diphosphate:oxidized-thioredoxin 2'-oxidoreductase (rxn06076_c0), EC 1.17.4.1
   CDP + trdrd => H2O + dCDP + trdox  (cytosol)
   Genes: OCPOBL_02510
   KEGG R02024; MetaNetX MNXR104064

Genes: OCPOBL_24870, OCPOBL_02510